One subsystem of bin.7.orig (franciscozorrilla/metaGEM), a genome-scale metabolic model of an organism or community that the file does not name: 65 reactions and 20 genes.
The model file names no subsystems; reactions are grouped by the subsystem or pathway that their identifiers have in BiGG, VMH, KEGG or MetaCyc, so a group may be only a fragment of its pathway.

1. 3-oxoacyl-[acyl-carrier-protein] reductase (n-C4:0), EC 1.1.1.100
   Acetoacetyl-ACP + H+ + NADPH <=> (3R)-3-Hydroxyacyl-[acyl-carrier protein] + NADP+  (cytosol)
   Genes: NODE_4167_length_1538_cov_2_686446 or NODE_4580_length_1462_cov_3_012793

2. 3-hydroxyacyl-[acyl-carrier-protein] dehydratase (n-C4:0), EC 4.2.1.58
   (3R)-3-Hydroxyacyl-[acyl-carrier protein] => But-2-enoyl-[acyl-carrier protein] + H2O  (cytosol)

3. Enoyl-[acyl-carrier-protein] reductase (NADH) (n-C4:0), EC 2.3.1.-
   But-2-enoyl-[acyl-carrier protein] + H+ + NADH => Butyryl-ACP (n-C4:0ACP) + NAD+  (cytosol)

4. 3-oxoacyl-[acyl-carrier-protein] synthase (n-C6:0), EC 2.3.1.86
   Butyryl-ACP (n-C4:0ACP) + H+ + Malonyl-[acyl-carrier protein] => 3-Oxohexanoyl-[acyl-carrier protein] + Acyl carrier protein + CO2  (cytosol)

5. 3-oxoacyl-[acyl-carrier-protein] reductase (n-C6:0), EC 2.3.1.86
   3-Oxohexanoyl-[acyl-carrier protein] + H+ + NADPH <=> (R)-3-Hydroxyhexanoyl-[acyl-carrier protein] + NADP+  (cytosol)
   Genes: NODE_4167_length_1538_cov_2_686446 or NODE_4580_length_1462_cov_3_012793

6. 3-hydroxyacyl-[acyl-carrier-protein] dehydratase (n-C6:0), EC 4.2.1.59
   (R)-3-Hydroxyhexanoyl-[acyl-carrier protein] => H2O + Trans-Hex-2-enoyl-[acyl-carrier protein]  (cytosol)

7. Enoyl-[acyl-carrier-protein] reductase (NADH) (n-C6:0), EC 2.3.1.-
   H+ + NADH + Trans-Hex-2-enoyl-[acyl-carrier protein] => Hexanoyl-ACP (n-C6:0ACP) + NAD+  (cytosol)

8. 3-oxoacyl-[acyl-carrier-protein] synthase (n-C8:0), EC 2.3.1.86
   H+ + Hexanoyl-ACP (n-C6:0ACP) + Malonyl-[acyl-carrier protein] => 3-Oxooctanoyl-[acyl-carrier protein] + Acyl carrier protein + CO2  (cytosol)

9. 3-oxoacyl-[acyl-carrier-protein] reductase (n-C8:0), EC 2.3.1.86
   3-Oxooctanoyl-[acyl-carrier protein] + H+ + NADPH <=> (R)-3-Hydroxyoctanoyl-[acyl-carrier protein] + NADP+  (cytosol)
   Genes: NODE_4167_length_1538_cov_2_686446 or NODE_4580_length_1462_cov_3_012793

10. 3-hydroxyacyl-[acyl-carrier-protein] dehydratase (n-C8:0), EC 4.2.1.59
   (R)-3-Hydroxyoctanoyl-[acyl-carrier protein] => H2O + Trans-Oct-2-enoyl-[acyl-carrier protein]  (cytosol)

11. Enoyl-[acyl-carrier-protein] reductase (NADH) (n-C8:0), EC 2.3.1.-
   H+ + NADH + Trans-Oct-2-enoyl-[acyl-carrier protein] => NAD+ + Octanoyl-ACP (n-C8:0ACP)  (cytosol)

12. 3-oxoacyl-[acyl-carrier-protein] synthase (n-C10:0), EC 2.3.1.86
   H+ + Malonyl-[acyl-carrier protein] + Octanoyl-ACP (n-C8:0ACP) => 3-Oxodecanoyl-[acyl-carrier protein] + Acyl carrier protein + CO2  (cytosol)

13. 3-oxoacyl-[acyl-carrier-protein] reductase (n-C10:0), EC 2.3.1.86
   3-Oxodecanoyl-[acyl-carrier protein] + H+ + NADPH <=> (R)-3-Hydroxydecanoyl-[acyl-carrier protein] + NADP+  (cytosol)
   Genes: NODE_4167_length_1538_cov_2_686446 or NODE_4580_length_1462_cov_3_012793

14. 3-hydroxyacyl-[acyl-carrier-protein] dehydratase (n-C10:0), EC 4.2.1.59
   (R)-3-Hydroxydecanoyl-[acyl-carrier protein] => H2O + Trans-Dec-2-enoyl-[acyl-carrier protein]  (cytosol)

15. Enoyl-[acyl-carrier-protein] reductase (NADH) (n-C10:0), EC 2.3.1.-
   H+ + NADH + Trans-Dec-2-enoyl-[acyl-carrier protein] => Decanoyl-ACP (n-C10:0ACP) + NAD+  (cytosol)

16. 3-oxoacyl-[acyl-carrier-protein] synthase (n-C12:0), EC 2.3.1.86
   Decanoyl-ACP (n-C10:0ACP) + H+ + Malonyl-[acyl-carrier protein] => 3-Oxododecanoyl-[acyl-carrier protein] + Acyl carrier protein + CO2  (cytosol)

17. 3-oxoacyl-[acyl-carrier-protein] reductase (n-C12:0), EC 2.3.1.86
   3-Oxododecanoyl-[acyl-carrier protein] + H+ + NADPH <=> (R)-3-Hydroxydodecanoyl-[acyl-carrier protein] + NADP+  (cytosol)
   Genes: NODE_4167_length_1538_cov_2_686446 or NODE_4580_length_1462_cov_3_012793

18. 3-hydroxyacyl-[acyl-carrier-protein] dehydratase (n-C12:0), EC 4.2.1.59
   (R)-3-Hydroxydodecanoyl-[acyl-carrier protein] => H2O + Trans-Dodec-2-enoyl-[acyl-carrier protein]  (cytosol)

19. Enoyl-[acyl-carrier-protein] reductase (NADPH) (n-C12:0), EC 2.3.1.86
   H+ + NADPH + Trans-Dodec-2-enoyl-[acyl-carrier protein] => Dodecanoyl-ACP (n-C12:0ACP) + NADP+  (cytosol)

20. 3-oxoacyl-[acyl-carrier-protein] synthase (n-C14:0), EC 2.3.1.86
   Dodecanoyl-ACP (n-C12:0ACP) + H+ + Malonyl-[acyl-carrier protein] => 3-Oxotetradecanoyl-[acyl-carrier protein] + Acyl carrier protein + CO2  (cytosol)

21. 3-oxoacyl-[acyl-carrier-protein] reductase (n-C14:0), EC 2.3.1.86
   3-Oxotetradecanoyl-[acyl-carrier protein] + H+ + NADPH <=> (R)-3-Hydroxytetradecanoyl-[acyl-carrier protein] + NADP+  (cytosol)
   Genes: NODE_4167_length_1538_cov_2_686446 or NODE_4580_length_1462_cov_3_012793

22. Acyl-[acyl-carrier-protein] synthetase (n-C14:0), EC 6.2.1.20
   Acyl carrier protein + ATP + Tetradecanoate (n-C14:0) => AMP + Myristoyl-ACP (n-C14:0ACP) + Diphosphate  (cytosol)

23. Acyl-[acyl-carrier-protein] synthetase  (n-C12:0), EC 6.2.1.
   Acyl carrier protein + ATP + Dodecanoate (n-C12:0) => AMP + Dodecanoyl-ACP (n-C12:0ACP) + Diphosphate  (cytosol)

24. D-alanine-D-alanine ligase (reversible), EC 6.3.2.4
   2 D-Alanine + ATP <=> ADP + D-Alanyl-D-alanine + H+ + Phosphate  (cytosol)

25. UDP-N-acetylmuramoyl-L-alanyl-D-glutamyl-meso-2,6-diaminopimeloyl-D-alanyl-D-alanine synthetase, EC 6.3.2.10
   D-Alanyl-D-alanine + ATP + UDP-N-acetylmuramoyl-L-alanyl-D-gamma-glutamyl-meso-2,6-diaminopimelate => ADP + H+ + Phosphate + UDP-N-acetylmuramoyl-L-alanyl-D-glutamyl-meso-2,6-diaminopimeloyl-D-alanyl-D-alanine  (cytosol)
   Genes: NODE_2746_length_1930_cov_2_465600

26. Phospho-N-acetylmuramoyl-pentapeptide-transferase (meso-2,6-diaminopimelate), EC 2.7.8.13
   Undecaprenyl phosphate + UDP-N-acetylmuramoyl-L-alanyl-D-glutamyl-meso-2,6-diaminopimeloyl-D-alanyl-D-alanine => Undecaprenyl-diphospho-N-acetylmuramoyl-L-alanyl-D-glutamyl-meso-2,6-diaminopimeloyl-D-alanyl-D-alanine + UMP  (cytosol)

27. UDP-N-acetylglucosamine-N-acetylmuramyl-(pentapeptide)pyrophosphoryl-undecaprenol N-acetylglucosamine transferase, EC 2.4.1.227
   UDP-N-acetyl-D-glucosamine + Undecaprenyl-diphospho-N-acetylmuramoyl-L-alanyl-D-glutamyl-meso-2,6-diaminopimeloyl-D-alanyl-D-alanine => H+ + Undecaprenyl-diphospho-N-acetylmuramoyl-(N-acetylglucosamine)-L-ala-D-glu-meso-2,6-diaminopimeloyl-D-ala-D-ala + UDP  (cytosol)
   Genes: NODE_3828_length_1611_cov_1_584190

28. Fatty-acyl-ACP hydrolase, EC 3.1.2.14
   H2O + Cis-tetradec-7-enoyl-[acyl-carrier protein] (n-C14:1) => Acyl carrier protein + H+ + Tetradecenoate (n-C14:1)  (cytosol)

29. Fatty-acid-CoA thioesterase (dodecanoate), EC 3.1.2.2
   Dodecanoyl-CoA (n-C12:0CoA) + H2O => CoA + Dodecanoate (n-C12:0) + H+  (cytosol)

30. Fatty-acid-CoA ligase (tetradecenoate transport via vectoral Co-A coupling)
   ATP [cytosol] + CoA [cytosol] + H+ [periplasm] + Tetradecenoate (n-C14:1) [periplasm] => AMP [cytosol] + H+ [cytosol] + Diphosphate [cytosol] + Tetradecenoyl-CoA (n-C14:1CoA) [cytosol]

31. Fatty-acid-CoA ligase (hexadecenoate transport via vectoral Co-A coupling)
   ATP [cytosol] + CoA [cytosol] + H+ [periplasm] + Hexadecenoate (n-C16:1) [periplasm] => AMP [cytosol] + H+ [cytosol] + Hexadecenoyl-CoA (n-C16:1CoA) [cytosol] + Diphosphate [cytosol]

32. Fatty-acid-CoA thioesterase (hexadecenoate)
   H2O + Hexadecenoyl-CoA (n-C16:1CoA) => CoA + H+ + Hexadecenoate (n-C16:1)  (cytosol)

33. Glucosamine-1-phosphate N-acetyltransferase, EC 2.3.1.157
   Acetyl-CoA + D-Glucosamine 1-phosphate => N-Acetyl-D-glucosamine 1-phosphate + CoA + H+  (cytosol)
   Genes: NODE_2362_length_2113_cov_2_814869

34. UDP-N-acetylglucosamine diphosphorylase, EC 2.7.7.23
   N-Acetyl-D-glucosamine 1-phosphate + H+ + UTP => Diphosphate + UDP-N-acetyl-D-glucosamine  (cytosol)
   Genes: NODE_2362_length_2113_cov_2_814869

35. UDP-N-acetylglucosamine 1-carboxyvinyltransferase, EC 2.5.1.7
   Phosphoenolpyruvate + UDP-N-acetyl-D-glucosamine => Phosphate + UDP-N-acetyl-3-O-(1-carboxyvinyl)-D-glucosamine  (cytosol)
   Genes: NODE_4006_length_1570_cov_2_975578

36. UDP-N-acetylenolpyruvoylglucosamine reductase, EC 1.3.1.98
   H+ + NADPH + UDP-N-acetyl-3-O-(1-carboxyvinyl)-D-glucosamine => NADP+ + UDP-N-acetylmuramate  (cytosol)
   Genes: NODE_1311_length_3088_cov_2_631718 or NODE_8761_length_1033_cov_1_684049

37. UDP-N-acetylmuramoyl-L-alanine synthetase, EC 6.3.2.8
   L-Alanine + ATP + UDP-N-acetylmuramate => ADP + H+ + Phosphate + UDP-N-acetylmuramoyl-L-alanine  (cytosol)

38. UDP-N-acetylmuramoyl-L-alanyl-D-glutamate synthetase, EC 6.3.2.9
   ATP + D-Glutamate + UDP-N-acetylmuramoyl-L-alanine => ADP + H+ + Phosphate + UDP-N-acetylmuramoyl-L-alanyl-D-glutamate  (cytosol)

39. UDP-N-acetylmuramoyl-L-alanyl-D-glutamyl-meso-2,6-diaminopimelate synthetase, EC 6.3.2.13
   Meso-2,6-Diaminoheptanedioate + ATP + UDP-N-acetylmuramoyl-L-alanyl-D-glutamate => ADP + H+ + Phosphate + UDP-N-acetylmuramoyl-L-alanyl-D-gamma-glutamyl-meso-2,6-diaminopimelate  (cytosol)
   Genes: NODE_3344_length_1728_cov_2_341303

40. Alpha-D-glucose cytidylyltransferase, EC 2.7.7.33
   CTP + D-Glucose 1-phosphate + H+ <=> Diphosphate + CDP-glucose  (cytosol)

41. CDP glucose 4 6 dehydratase, EC 4.2.1.45
   CDP-glucose => H2O + CDP-4-dehydro-6-deoxy-D-glucose  (cytosol)

42. CDP 4 dehydro 6 deoxyglucose reductase
   H+ + NADH + CDP-4-dehydro-6-deoxy-D-glucose => H2O + NAD+ + CDP-4-dehydro-3-6-dideoxy-D-glucose  (cytosol)

43. CDP abequose synthase
   H+ + NADH + CDP-4-dehydro-3-6-dideoxy-D-glucose => NAD+ + CDP-abequose  (cytosol)

44. Abequosyl transferase
   CDP-abequose + Undecaprenyl diphosphate galactose-rhamnose-mannose => CDP + H+ + Undecaprenyl diphosphate galactose-rhamnose-mannose-abequose  (cytosol)

45. O-antigen Acetyl-Transferase
   Acetyl-CoA + Undecaprenyl diphosphate galactose-rhamnose-mannose-abequose => CoA + Undecaprenyl diphosphate galactose-rhamnose-mannose-abequose-acetyl  (cytosol)

46. Glucose-1-phosphate thymidylyltransferase, EC 2.7.7.24
   DTTP + D-Glucose 1-phosphate + H+ => DTDPglucose + Diphosphate  (cytosol)
   Genes: NODE_3559_length_1678_cov_2_838571

47. DTDPglucose 4,6-dehydratase, EC 4.2.1.46
   DTDPglucose => DTDP-4-dehydro-6-deoxy-D-glucose + H2O  (cytosol)
   Genes: NODE_1636_length_2653_cov_2_778291 or NODE_5710_length_1296_cov_2_239323

48. DTDP-4-dehydrorhamnose 3,5-epimerase, EC 5.1.3.13
   DTDP-4-dehydro-6-deoxy-D-glucose => DTDP-4-dehydro-6-deoxy-L-mannose  (cytosol)

49. DTDP-4-dehydrorhamnose reductase, EC 1.1.1.133
   DTDP-4-dehydro-6-deoxy-L-mannose + H+ + NADPH => DTDP-L-rhamnose + NADP+  (cytosol)

50. Rhamnosyl transferase
   DTDP-L-rhamnose + Undecaprenyl diphosphate galactose => DTDP + H+ + Undecaprenyl diphosphate galactose-rhamnose  (cytosol)

51. Mannosyl transferase
   GDP-D-mannose + Undecaprenyl diphosphate galactose-rhamnose => GDP + H+ + Undecaprenyl diphosphate galactose-rhamnose-mannose  (cytosol)

52. UTP-glucose-1-phosphate uridylyltransferase (irreversible), EC 2.7.7.9
   D-Glucose 1-phosphate + H+ + UTP => Diphosphate + UDPglucose  (cytosol)
   Genes: NODE_3313_length_1736_cov_3_475907

53. Glutamine-fructose-6-phosphate transaminase, EC 2.6.1.16
   D-Fructose 6-phosphate + L-Glutamine => D-Glucosamine 6-phosphate + L-Glutamate  (cytosol)
   Genes: NODE_1994_length_2338_cov_3_110819

54. Phosphoglucosamine mutase, EC 5.4.2.10
   D-Glucosamine 1-phosphate <=> D-Glucosamine 6-phosphate  (cytosol)
   Genes: NODE_3065_length_1811_cov_2_294419 or NODE_3318_length_1735_cov_2_896429 or NODE_5183_length_1366_cov_3_213577

55. Glutamate racemase, EC 5.1.1.3
   D-Glutamate <=> L-Glutamate  (cytosol)
   Genes: NODE_5879_length_1276_cov_2_263718

56. Mannose-1-phosphate guanylyltransferase (GDP), EC 2.7.7.22
   GDP + H+ + D-Mannose 1-phosphate => GDP-D-mannose + Phosphate  (cytosol)

57. Murein D,D-carboxypeptidase (murein5px4p) (periplasm), EC 3.4.16.4
   H2O + Two disacharide linked murein units, pentapeptide crosslinked tetrapeptide (A2pm->D-ala) (middle of chain) => D-Alanine + Two disacharide linked murein units, tetrapeptide corsslinked tetrapeptide (A2pm->D-ala) (middle of chain)  (extracellular space)
   Genes: NODE_6945_length_1167_cov_2_473921

58. Murein D,D-carboxypeptidase (murein5px4px4p) (periplasm), EC 3.4.16.4
   H2O + Three disacharide linked murein units (pentapeptide crosslinked tetrapeptide (A2pm->D-ala) tetrapeptide corsslinked tetrapeptide (A2pm->D-ala)) (middle of chain) => D-Alanine + Three disacharide linked murein units (tetrapeptide crosslinked tetrapeptide (A2pm->D-ala) & tetrapeptide corsslinked tetrapeptide (A2pm->D-ala)) (middle of chain)  (extracellular space)
   Genes: NODE_6945_length_1167_cov_2_473921

59. Murein D,D-carboxypeptidase (murein5p5p) (periplasm), EC 3.4.16.4
   H2O + Two linked disacharide pentapeptide murein units (uncrosslinked, middle of chain) => D-Alanine + Two linked disacharide pentapeptide and tetrapeptide murein units (uncrosslinked, middle of chain)  (extracellular space)
   Genes: NODE_6945_length_1167_cov_2_473921

60. Murein D,D-carboxypeptidase (murein5p4p) (periplasm), EC 3.4.16.4
   H2O + Two linked disacharide pentapeptide and tetrapeptide murein units (uncrosslinked, middle of chain) => D-Alanine + Two linked disacharide tetrapeptide murein units (uncrosslinked, middle of chain)  (extracellular space)
   Genes: NODE_6945_length_1167_cov_2_473921

61. Murein D,D-carboxypeptidase (murein5p3p) (periplasm), EC 3.4.16.4
   H2O + Two linked disacharide pentapeptide and tripeptide murein units (uncrosslinked, middle of chain) => D-Alanine + Two linked disacharide tetrapeptide and tripeptide murein units (uncrosslinked, middle of chain)  (extracellular space)
   Genes: NODE_6945_length_1167_cov_2_473921

62. Undecaprenyl-diphosphatase
   H2O + Undecaprenyl diphosphate => H+ + Phosphate + Undecaprenyl phosphate  (cytosol)
   Genes: NODE_4637_length_1453_cov_2_532189

63. Undecaprenol-phosphate galactosephosphotransferase
   2 H+ + Undecaprenyl phosphate + UDPgalactose => UMP + Undecaprenyl diphosphate galactose  (cytosol)

64. Undecaprenyl-diphosphatase (periplasm)
   H2O + Undecaprenyl diphosphate => H+ + Phosphate + Undecaprenyl phosphate  (extracellular space)
   Genes: NODE_4637_length_1453_cov_2_532189

65. Undecaprenyl phosphate transport (external to cytoplasm)
   Undecaprenyl phosphate [extracellular space] => Undecaprenyl phosphate [cytosol]

Genes: NODE_4167_length_1538_cov_2_686446, NODE_4580_length_1462_cov_3_012793, NODE_2362_length_2113_cov_2_814869, NODE_3559_length_1678_cov_2_838571, NODE_3313_length_1736_cov_3_475907, NODE_1994_length_2338_cov_3_110819, NODE_5879_length_1276_cov_2_263718, NODE_6945_length_1167_cov_2_473921, NODE_3065_length_1811_cov_2_294419, NODE_3318_length_1735_cov_2_896429, NODE_5183_length_1366_cov_3_213577, NODE_1636_length_2653_cov_2_778291, NODE_5710_length_1296_cov_2_239323, NODE_3344_length_1728_cov_2_341303, NODE_4006_length_1570_cov_2_975578, NODE_3828_length_1611_cov_1_584190, NODE_1311_length_3088_cov_2_631718, NODE_8761_length_1033_cov_1_684049, NODE_4637_length_1453_cov_2_532189, NODE_2746_length_1930_cov_2_465600

Subsystem: Cell Envelope Biosynthesis